One subsystem of SRR9275443.asm1 (Gibbons-Lab/2021_microbiome_course_data), a genome-scale metabolic model of an organism or community that the file does not name: 6 reactions and 3 genes.
The model file names no subsystems; reactions are grouped by the subsystem or pathway that their identifiers have in BiGG, VMH, KEGG or MetaCyc, so a group may be only a fragment of its pathway.

1. Alpha-N-arabinofuranosidase
   Alpha-L-Arabinan (3 subunits) + 2 H2O → 3 L-Arabinose  (extracellular space)
   Genes: k141_62_44
   MetaNetX MNXR95166

2. D-arabinitol transport in via proton symporter
   D-Arabitol [extracellular space] + H+ [extracellular space] → D-Arabitol [cytosol] + H+ [cytosol]
   Genes: k141_56_159
   MetaNetX MNXR95189

3. D-arabitol dehydrogenase, EC 1.1.1.11
   D-Arabitol + NAD+ ⇌ H+ + NADH + D-Xylulose  (cytosol)
   Rhea 17921, 17922; KEGG R05604; MetaNetX MNXR95188

4. Arabinose reductase, EC 1.1.1.2, 1.1.1.21
   L-Arabinose + H+ + NADPH → L Arabinitol + NADP+  (cytosol)
   Genes: k141_28_1
   MetaNetX MNXR95911

5. Ribitol transport in via proton symporter
   H+ [extracellular space] + Ribitol [extracellular space] → H+ [cytosol] + Ribitol [cytosol]
   Genes: k141_56_159
   MetaNetX MNXR104121

6. Ribitol dehydrogenase, EC 1.1.1.56
   NAD+ + Ribitol ⇌ H+ + NADH + D-Ribulose  (cytosol)
   Rhea 20053, 20054; KEGG R01895; MetaNetX MNXR103437

Subsystem: Pentose and glucuronate interconversions